pyruvate decarboxylation in Arabidopsis thaliana
Subsystem of Arnold2014_WT_Cntl_Loopless_100140 (HAHerrmann/FluxSamplingCol0Fum2), a genome-scale metabolic model of Arabidopsis thaliana. It holds 3 reactions and 7 genes.

- H+, proton + ThPP, Thiamine pyrophosphate + Pyruvate => 2-(alpha-Hydroxyethyl)thiamine diphosphate + CO2, carbon dioxide in the mitochondrion. Pyr dehydrogenase (EC 2.2.1.6, 1.2.4.1), encoded by 2*(E1 ALPHA) and 2*(MAB1).
- 2-(alpha-Hydroxyethyl)thiamine diphosphate + Lipoamide => ThPP, Thiamine pyrophosphate + Acetyldihydrolipoamide in the mitochondrion. Pyr dehydrogenase (EC 1.2.4.1), encoded by 2*(E1 ALPHA) and 2*(MAB1).
- Coenzyme A + Acetyldihydrolipoamide => Acetyl-Coenzyme A + Dihydrolipoamide in the mitochondrion. DHL acetyltransferase (EC 2.3.1.12), encoded by 3*(LTA3 or AT3G13930 or AT1G54220).

Genes: 2*, E1 ALPHA, MAB1, 3*, LTA3, AT3G13930, AT1G54220